# Cardiolipin Biosynthesis CL(14:1(11Z)/18:0/18:0/18:1(11Z)) (SMP0009380, PW010238)

Organism: Saccharomyces cerevisiae
Category: Metabolic

## Summary
The biosynthesis of cardiolipin (CL) begins in the endoplasmic reticulum. Glycerone phosphate interacts with an NADPH resulting in the release of NADP and glycerol 3-phosphate. Glycerol 3-phosphate reacts with glycerol-3-phosphate O-acyltransferase resulting in the release of 1-acyl-sn-glycerol 3-phosphate (lysophosphatidic acid or LysoPA). The resulting compound reacts with an acyl-CoA via lysophosphatidate acyltransferase, resulting in the release of a phosphatidic acid (PA or 1,2-diacyl-sn-glycerol 3-phosphate). Phosphatidic acid is transported to the mitochondrial outer membrane. Once in, it gets transported into the mitochondrial inner membrane. The phosphatidic acid reacts with cytidine triphosphate through a phosphatidate cytidyltransferase resulting in the release of a CDP-diacylglycerol (CDP-DG). The resulting compound reacts with a glycerol 3-phosphate through a CDP-diacylglycerol-glycerol-3-phosphate 3-phosphatidyltransferase resulting in the release of cytidine monophosphate and phosphatidylglycerophosphate (PGP). PGP reacts with phosphatidylglycerophosphatase GEP4 resulting in the release of phosphatidylglycerol (PG). PG reacts with a CDP-DG through a cardiolipin synthase resulting in the release of CL and cytidine monophosphate. Cardiolipin remodelling begins with the removal of an acyl chain to form 1-monolysocardiolipin (1-MLCL) via the lipase Cld1p. This is followed by the enzyme Taz1p transferring an acyl chain from a phospholipid (e.g. phosphatidylcholine) to reform cardiolipin.

## Reactions
1. Hydrogen Ion + Glycerone phosphate + NADPH => NADP + Glycerol 3-phosphate
2. (2E)-Hexadecenoyl-CoA + Glycerol 3-phosphate => Coenzyme A + 1-palmitoylglycerol 3-phosphate; catalyst: Glycerol-3-phosphate O-acyltransferase (GPT2, SCT1)
3. Palmityl-CoA + 1-palmitoylglycerol 3-phosphate => Coenzyme A + PA(14:1(11Z)/18:0); catalyst: oleoyl-CoA: lysophosphatidate acyltransferase (LOA1, ALE1, TGL4, SLC1, TGL5)
4. Transport: PA(14:1(11Z)/18:0) [Endoplasmic Reticulum] => PA(14:1(11Z)/18:0) [Mitochondrial Outer Membrane]; transporter: ERMES COMPLEX (MMM1, MDM12, MDM10, MDM34)
5. Transport: PA(14:1(11Z)/18:0) [Mitochondrial Outer Membrane] => PA(14:1(11Z)/18:0) [Inner Membrane]; transporter: Ups1/Mdm35p heterodimer (UPS1, MDM35)
6. Cytidine triphosphate + Hydrogen Ion + PA(14:1(11Z)/18:0) => CDP-DG(14:1(11Z)/18:0) + Pyrophosphate; catalyst: Phosphatidate cytidylyltransferase (CDS1, TAM41); EC 2.7.7.41
7. CDP-DG(14:1(11Z)/18:0) + Glycerol 3-phosphate => Cytidine monophosphate + Hydrogen Ion + PGP(14:1(11Z)/18:0); catalyst: CDP-diacylglycerol--glycerol-3-phosphate 3-phosphatidyltransferase (PGS1); EC 2.7.8.5
8. Water + PGP(14:1(11Z)/18:0) => PG(14:1(11Z)/18:0) + Phosphate; catalyst: Phosphatidylglycerophosphatase GEP4, mitochondrial (GEP4); EC 3.1.3.27
9. PG(14:1(11Z)/18:0) + CDP-DG(18:0/18:1(11Z)) => Cytidine monophosphate + Hydrogen Ion + CL(14:1(11Z)/18:0/18:0/18:1(11Z)); catalyst: Cardiolipin synthase (CMP-forming) (CRD1); EC 2.7.8.41
10. CL(14:1(11Z)/18:0/18:0/18:1(11Z)) => CL(14:1(11Z)/18:0/18:0/18:1(11Z)) (the change is not specified)
11. CL(14:1(11Z)/18:0/18:0/18:1(11Z)) => 1-MLCL(0:0/16:0/16:0/16:0); catalyst: lipase Cldp1 (CENPK1137D_3078)
12. 1-MLCL(0:0/16:0/16:0/16:0) => 2-MLCL(16:0/16:0/16:0/0:0)
13. 2-MLCL(16:0/16:0/16:0/0:0) => 2-MLCL(16:0/16:0/16:0/0:0) (the change is not specified)
14. 2-MLCL(16:0/16:0/16:0/0:0) => CL(14:1(11Z)/18:0/18:0/18:1(11Z)); catalyst: transacylase Taz1p (CENPK1137D_1833)

## Proteins
Glycerol-3-phosphate O-acyltransferase 2 (GPT2, P36148); Glycerol-3-phosphate O-acyltransferase 1 (SCT1, P32784); acyl-CoA:lyso-phospholipid acyltransferase (ALE1, Q08548); Probable 1-acyl-sn-glycerol-3-phosphate acyltransferase (SLC1, P33333); Lipase 4 (TGL4, P36165); Lysophosphatidic acid:oleoyl-CoA acyltransferase 1 (LOA1, Q06508); Lipase 5 (TGL5, Q12043); CDP-diacylglycerol--glycerol-3-phosphate 3-phosphatidyltransferase (PGS1, P25578); Phosphatidate cytidylyltransferase, mitochondrial (TAM41, P53230); Phosphatidylglycerophosphatase GEP4, mitochondrial (GEP4, P38812); Protein UPS1, mitochondrial (UPS1, Q05776); Mitochondrial distribution and morphology protein 34 (MDM34, P53083); Phosphatidate cytidylyltransferase (CDS1, P38221); Mitochondrial distribution and morphology protein 35 (MDM35, O60200); Maintenance of mitochondrial morphology protein 1 (MMM1, P41800); Mitochondrial distribution and morphology protein 10 (MDM10, P18409); Mitochondrial distribution and morphology protein 12 (MDM12, Q92328); Cardiolipin synthase (CMP-forming) (CRD1, Q07560); lipase Cldp1 (CENPK1137D_3078, N1P9W4); transacylase Taz1p (CENPK1137D_1833, N1NWI7)

## Metabolites
(2E)-Hexadecenoyl-CoA; 1-MLCL(0:0/16:0/16:0/16:0); 1-palmitoylglycerol 3-phosphate; 2-MLCL(16:0/16:0/16:0/0:0); CDP-DG(14:1(11Z)/18:0); CDP-DG(18:0/18:1(11Z)); CL(14:1(11Z)/18:0/18:0/18:1(11Z)); Coenzyme A; Cytidine monophosphate; Cytidine triphosphate; Glycerol 3-phosphate; Glycerone phosphate; Hydrogen Ion; NADP; NADPH; PA(14:1(11Z)/18:0); PG(14:1(11Z)/18:0); PGP(14:1(11Z)/18:0); Palmityl-CoA; Phosphate; Pyrophosphate; Water